Reactions with no subsystem in Lactiplantibacillus plantarum (part 2 of 2)
Subsystem of Lactobacillus plantarum strain FlyG11.2.6 (Tjmoutinho/Lactobacillus), a genome-scale metabolic model of Lactiplantibacillus plantarum. It holds 287 reactions and 258 genes.

143. 14-methyl-3-oxo-hexa-decanoyl-ACP:NADP+ oxidoreductase (rxn05380_c), EC 1.1.1.0
   NADPH + H+ + 14-methyl-3-oxo-hexa-decanoyl-ACP -> NADP + 14-methyl-3-hydroxy-hexa-decanoyl-ACP  (cytosol)

144. 14-methyl-3-hydroxy-hexa-decanoyl-ACP hydro-lyase (rxn05381_c), EC 4.2.1.0
   14-methyl-3-hydroxy-hexa-decanoyl-ACP -> H2O + 14-methyl-trans-hexa-dec-2-enoyl-ACP  (cytosol)

145. 14-methyl-trans-hexa-dec-2-enoyl-ACP:NAD+ oxidoreductase (A-specific) (rxn05438_c), EC 1.3.1.0
   NADH + H+ + 14-methyl-trans-hexa-dec-2-enoyl-ACP -> NAD + 14-methyl-hexa-decanoyl-ACP  (cytosol)
   Genes: 1590_._610_._peg_._1390

146. DNA replication (rxn13783_c)
   -> DNA replication  (cytosol)
   Genes: (1590_._610_._peg_._251 or 1590_._610_._peg_._252) and 1590_._610_._peg_._1187 and 1590_._610_._peg_._1196 and 1590_._610_._peg_._1197 and 1590_._610_._peg_._1207 and 1590_._610_._peg_._1233 and 1590_._610_._peg_._1242 and 1590_._610_._peg_._1243 and 1590_._610_._peg_._1435 and 1590_._610_._peg_._1451 and 1590_._610_._peg_._1548 and 1590_._610_._peg_._2027 and 1590_._610_._peg_._2029 and 1590_._610_._peg_._2030 and 1590_._610_._peg_._2033 and 1590_._610_._peg_._2034 and 1590_._610_._peg_._665 and 1590_._610_._peg_._678 and 1590_._610_._peg_._979

147. ATP:guanidinoethyyl-methyl-phosphate phosphotransferase (rxn03046_c), EC 2.7.3.7
   ATP + Guanidinoethyl methyl phosphate <-> ADP + H+ + N'-Phosphoguanidinoethyl methyl phosphate  (cytosol)
   Genes: 1590_._610_._peg_._528

148. ATP:D-ribose-5-phosphate 1-phosphotransferase (rxn00771_c), EC 2.7.1.18
   ATP + H+ + ribose-5-phosphate <-> ADP + Ribose 1,5-bisphosphate  (cytosol)
   Genes: 1590_._610_._peg_._150

149. isopentadecanoyl-lipoteichoic acid synthesis (n=24), linked, glucose substituted (rxn10304_c), EC 2.4.1.52
   24 UDP-glucose + Isopentadecanoyllipoteichoic acid (n=24), linked, unsubstituted <-> 24 UDP + Isopentadecanoyllipoteichoic acid (n=24), linked, glucose substituted  (cytosol)
   Genes: 1590_._610_._peg_._3294 or 1590_._610_._peg_._3299 or 1590_._610_._peg_._3300

150. isohexadecanoyl-phosphatidate cytidylyltransferase (rxn10225_c), EC 2.7.7.41
   CTP + 1,2-diisohexadecanoyl-sn-glycerol 3-phosphate <-> PPi + H+ + CDP-1,2-diisohexadecanoylglycerol  (cytosol)
   Genes: 1590_._610_._peg_._1053

151. rxn03463 (rxn03463_c), EC 2.4.99.8
   CMP-N-acetylneuraminate + GT1a <-> CMP + H+ + GQ1  (cytosol)
   Genes: 1590_._610_._peg_._1463

152. Acylneuraminyl hydrolase (rxn03465_c), EC 3.2.1.18
   Neu5Ac + GT1b <-> H2O + GQ1  (cytosol)
   Genes: 1590_._610_._peg_._2093

153. Lactose galactohydrolase (rxn00816_c), EC 3.2.1.108, 3.2.1.23
   H2O + LACT <-> D-Glucose + Galactose  (cytosol)
   Genes: 1590_._610_._peg_._2805 or 1590_._610_._peg_._2792 or 1590_._610_._peg_._2806 or 1590_._610_._peg_._2792

154. Maltodextrin glucosidase (maltopentaose) (rxn08934_c)
   H2O + Maltopentaose <-> D-Glucose + Maltotetraose  (cytosol)
   Genes: 1590_._610_._peg_._1863 or 1590_._610_._peg_._1866 or 1590_._610_._peg_._1881

155. Maltodextrin glucosidase (maltohexaose) (rxn08935_c)
   H2O + Maltohexaose <-> D-Glucose + Maltopentaose  (cytosol)
   Genes: 1590_._610_._peg_._1863 or 1590_._610_._peg_._1866 or 1590_._610_._peg_._1881

156. Maltodextrin glucosidase (maltotetraose) (rxn08933_c)
   H2O + Maltotetraose <-> D-Glucose + Amylotriose  (cytosol)
   Genes: 1590_._610_._peg_._1863 or 1590_._610_._peg_._1866 or 1590_._610_._peg_._1881

157. D-glucose aldose-ketose-isomerase (rxn00223_c), EC 5.3.1.5
   D-Glucose <-> D-Fructose  (cytosol)
   Genes: 1590_._610_._peg_._2605

158. ATP:D-fructose 6-phosphotransferase (rxn00547_c), EC 2.7.1.1, 2.7.1.4
   ATP + D-Fructose <-> ADP + H+ + D-fructose-6-phosphate  (cytosol)
   Genes: 1590_._610_._peg_._1870 or 1590_._610_._peg_._2086 or 1590_._610_._peg_._2169

159. ITP:D-fructose-6-phosphate 1-phosphotransferase (rxn00557_c), EC 2.7.1.11
   ITP + D-fructose-6-phosphate <-> H+ + IDP + D-fructose-1,6-bisphosphate  (cytosol)
   Genes: 1590_._610_._peg_._3316 or 1590_._610_._peg_._3317 or 1590_._610_._peg_._370

160. UTP:D-fructose-6-phosphate 1-phosphotransferase (rxn00556_c), EC 2.7.1.11
   UTP + D-fructose-6-phosphate <-> UDP + H+ + D-fructose-1,6-bisphosphate  (cytosol)
   Genes: 1590_._610_._peg_._3316 or 1590_._610_._peg_._3317 or 1590_._610_._peg_._370

161. ADP:D-fructose-6-phosphate 1-phosphotransferase (rxn04043_c), EC 2.7.1.146
   ADP + D-fructose-6-phosphate <-> AMP + 2 H+ + D-fructose-1,6-bisphosphate  (cytosol)
   Genes: 1590_._610_._peg_._2061 or 1590_._610_._peg_._21

162. CTP:D-fructose-6-phosphate 1-phosphotransferase (rxn00554_c), EC 2.7.1.11
   CTP + D-fructose-6-phosphate <-> H+ + CDP + D-fructose-1,6-bisphosphate  (cytosol)
   Genes: 1590_._610_._peg_._3316 or 1590_._610_._peg_._3317 or 1590_._610_._peg_._370

163. D-Mannitol-1-phosphate:NAD+ 5-oxidoreductase (rxn00546_c), EC 1.1.1.17
   NAD + D-mannitol-1-phosphate <-> NADH + H+ + D-fructose-6-phosphate  (cytosol)
   Genes: 1590_._610_._peg_._1824 or 1590_._610_._peg_._1824

164. D-mannose-6-phosphate aldose-ketose-isomerase (rxn00559_c), EC 5.3.1.8
   D-mannose-6-phosphate <-> D-fructose-6-phosphate  (cytosol)
   Genes: 1590_._610_._peg_._154

165. D-glucose-6-phosphate aldose-ketose-isomerase (rxn00558_c), EC 5.3.1.9
   D-glucose-6-phosphate <-> D-fructose-6-phosphate  (cytosol)
   Genes: 1590_._610_._peg_._2605

166. Maltodextrin glucosidase (maltoheptaose) (rxn08936_c)
   H2O + Maltoheptaose <-> D-Glucose + Maltohexaose  (cytosol)
   Genes: 1590_._610_._peg_._1863 or 1590_._610_._peg_._1866 or 1590_._610_._peg_._1881

167. beta-glucosidase (methyl-alpha-D-glucoside) (rxn09978_c), EC 3.2.1.21
   H2O + alpha-Methyl-D-glucoside <-> D-Glucose + Methanol  (cytosol)
   Genes: 1590_._610_._peg_._2093

168. beta-glucosidase (rxn09979_c), EC 3.2.1.21
   H2O + beta-Methylglucoside <-> D-Glucose + Methanol  (cytosol)
   Genes: 1590_._610_._peg_._2093

169. Gal-beta1->3GalNAc-beta1->4Gal-beta1->4Glc-beta1->1'Cer galactohydrolase (rxn03462_c), EC 3.2.1.23
   H2O + GA1 <-> Galactose + GA2  (cytosol)
   Genes: 1590_._610_._peg_._2792

170. rxn06752 (rxn06752_c), EC 3.2.1.18
   H2O + GM2 <-> Neu5Ac + GA2  (cytosol)
   Genes: 1590_._610_._peg_._2093

171. rxn06394 (rxn06394_c), EC 3.2.1.18
   Neu5Ac + LacCer <-> H2O + GM3  (cytosol)
   Genes: 1590_._610_._peg_._2093

172. rxn03467 (rxn03467_c), EC 3.2.1.18
   H2O + GT1b <-> Neu5Ac + GD1b  (cytosol)
   Genes: 1590_._610_._peg_._2093

173. rxn06760 (rxn06760_c), EC 3.2.1.18
   Neu5Ac + GM1 <-> H2O + GD1a  (cytosol)
   Genes: 1590_._610_._peg_._2093

174. rxn03185 (rxn03185_c), EC 2.4.99.8
   CMP-N-acetylneuraminate + GD1a <-> CMP + H+ + GT1b  (cytosol)
   Genes: 1590_._610_._peg_._1463

175. rxn06759 (rxn06759_c), EC 2.4.99.8
   CMP-N-acetylneuraminate + GM1 <-> CMP + H+ + GD1b  (cytosol)
   Genes: 1590_._610_._peg_._1463

176. ATP:nucleoside-phosphate phosphotransferase (rxn05814_c), EC 2.7.4.4
   ATP + Nucleoside phosphate <-> ADP + NDP  (cytosol)
   Genes: 1590_._610_._peg_._1454

177. myristoyl-lipoteichoic acid synthesis (n=24), unlinked, D-alanine substituted (rxn10317_c)
   24 ATP + 24 D-Alanine + Myristoyllipoteichoic acid (n=24), linked, unsubstituted -> 24 PPi + 24 AMP + 50 H+ + Myristoyllipoteichoic acid (n=24), linked, D-alanine substituted  (cytosol)
   Genes: 1590_._610_._peg_._1084

178. L-Serine hydro-lyase (adding homocysteine) (rxn00953_c), EC 4.2.1.22
   L-Serine + Homocysteine <-> H2O + Cystathionine  (cytosol)
   Genes: 1590_._610_._peg_._1812 or 1590_._610_._peg_._1812

179. CDP-diacylglycerol synthetase (n-C14:1) (rxn08308_c), EC 2.7.7.41
   CTP + 1,2-ditetradec-7-enoyl-sn-glycerol 3-phosphate <-> PPi + H+ + CDP-1,2-ditetradec-7-enoylglycerol  (cytosol)
   Genes: 1590_._610_._peg_._1053

180. NADH dehydrogenase (menaquinone-8 & 0 protons) (rxn08971_c), EC 1.6.5.3
   NADH + H+ + Menaquinone 8 -> NAD + Menaquinol 8  (cytosol)
   Genes: 1590_._610_._peg_._1756

181. galactosyltransferase I (LPS core synthesis) (rxn08583_c)
   UDP-glucose + glucosyl-inner core oligosaccharide lipid A <-> UDP + galactosyl-glucosyl-inner core oligosaccharide lipid A  (cytosol)
   Genes: 1590_._610_._peg_._2505

182. quinone reductase (rxn08976_c), EC 1.6.5.2, 1.6.5.3
   NADH + H+ + 2-Demethylmenaquinone 8 -> NAD + 2-Demethylmenaquinol 8  (cytosol)
   Genes: 1590_._610_._peg_._1756

183. rxn02687 (rxn02687_c), EC 1.1.1.379, 1.2.1.-
   NAD + (R)-Mandelate <-> NADH + H+ + Benzoylformate  (cytosol)
   Genes: 1590_._610_._peg_._2669

184. ATP:sedoheptulose 1-phosphotransferase (rxn02703_c), EC 2.7.1.3
   ATP + Volemulose <-> ADP + Sedoheptulose 1-phosphate  (cytosol)
   Genes: 1590_._610_._peg_._471

185. reduced-riboflavin:NAD+ oxidoreductase (rxn08521_c), EC 1.5.1.30, 1.5.1.41
   NADH + 2 H+ + Riboflavin <-> NAD + Reduced riboflavin  (cytosol)
   Genes: 1590_._610_._peg_._1466

186. 2-Acetolactate carboxy-lyase (rxn02113_c), EC 4.1.1.5
   H+ + ALCTT -> CO2 + ACTN  (cytosol)
   Genes: 1590_._610_._peg_._1074

187. NAD kinase (dTTP) (rxn10060_c), EC 2.7.1.23
   NAD + TTP <-> NADP + H+ + dTDP  (cytosol)
   Genes: 1590_._610_._peg_._835

188. methionyl aminopeptidase (rxn12638_c)
   H2O + gly-pro-L -> Glycine + L-Proline  (cytosol)
   Genes: 1590_._610_._peg_._1811 or 1590_._610_._peg_._1470

189. isotetradecanoyl-phosphatidate cytidylyltransferase (rxn10222_c), EC 2.7.7.41
   CTP + 1,2-diisotetradecanoyl-sn-glycerol 3-phosphate <-> PPi + H+ + CDP-1,2-diisotetradecanoylglycerol  (cytosol)
   Genes: 1590_._610_._peg_._1053

190. lactate oxidation (rxn08792_c), EC 1.1.2.3
   L-Lactate + Ubiquinone-8 -> Pyruvate + Ubiquinol-8  (cytosol)
   Genes: 1590_._610_._peg_._119 or 1590_._610_._peg_._120 or 1590_._610_._peg_._1714 or 1590_._610_._peg_._2416 or 1590_._610_._peg_._295 or 1590_._610_._peg_._810

191. 2-Acetolactate pyruvate-lyase (carboxylating) (rxn02185_c), EC 2.2.1.6
   TPP + ALCTT <-> Pyruvate + 2-Hydroxyethyl-ThPP  (cytosol)
   Genes: 1590_._610_._peg_._375 or 1590_._610_._peg_._376

192. Biuret amidohydrolase (rxn03848_c), EC 3.5.1.84
   H2O + H+ + Biuret <-> CO2 + NH3 + Urea  (cytosol)
   Genes: 1590_._610_._peg_._3226 or 1590_._610_._peg_._952

193. D-ribose aldose-ketose-isomerase (rxn00798_c), EC 5.3.1.20
   D-Ribose <-> D-Ribulose  (cytosol)
   Genes: 1590_._610_._peg_._1415

194. isopentadecanoyl-lipoteichoic acid synthesis (n=24), unlinked, D-alanine substituted (rxn10322_c)
   24 ATP + 24 D-Alanine + Isopentadecanoyllipoteichoic acid (n=24), linked, unsubstituted -> 24 PPi + 24 AMP + 48 H+ + Isopentadecanoyllipoteichoic acid (n=24), linked, D-alanine substituted  (cytosol)
   Genes: 1590_._610_._peg_._1084

195. 14-methyl-trans-pentadec-2-enoyl-ACP:NAD+ oxidoreductase (A-specific) (rxn05450_c), EC 1.3.1.0
   NADH + H+ + 14-methyl-trans-pentadec-2-enoyl-ACP -> NAD + 14-methyl-pentadecanoyl-ACP  (cytosol)
   Genes: 1590_._610_._peg_._1390

196. Undecaprenyl-diphospho-N-acetylmuramoyl-(N-acetylglucosamine)- (rxn03406_c), EC 6.3.1.2
   ATP + NH3 + Undecaprenyl-diphospho-N-acetylmuramoyl-(N-acetylglucosamine)-L-alanyl-D-glutamyl-L-lysyl-D-alanyl-D-alanine -> ADP + Phosphate + H+ + Undecaprenyl-diphospho-N-acetylmuramoyl-(N-acetylglucosamine)-L-alanyl-D-glutaminyl-L-lysyl-D-alanyl-D-alanine  (cytosol)
   Genes: 1590_._610_._peg_._1483 or 1590_._610_._peg_._1484

197. 10-methyl-trans-undec-2-enoyl-ACP:NAD+ oxidoreductase (A-specific) (rxn05448_c), EC 1.3.1.0
   NADH + H+ + 10-methyl-trans-undec-2-enoyl-ACP -> NAD + 10-methyl-undecanoyl-ACP  (cytosol)
   Genes: 1590_._610_._peg_._1390

198. 10-methyl-undecanoyl-ACP:malonyl-[acyl-carrier-protein] C-acyltransferase (decarboxylating) (rxn05425_c), EC 2.3.1.0
   Malonyl-acyl-carrierprotein- + 10-methyl-undecanoyl-ACP -> CO2 + ACP + 12-methyl-3-oxo-tridecanoyl-ACP  (cytosol)
   Genes: (1590_._610_._peg_._1401 or 1590_._610_._peg_._722) and 1590_._610_._peg_._1396

199. 6-methyl-trans-hept-2-enoyl-ACP:NAD+ oxidoreductase (A-specific) (rxn05446_c), EC 1.3.1.0
   NADH + H+ + 6-methyl-trans-hept-2-enoyl-ACP -> NAD + 6-methyl-heptanoyl-ACP  (cytosol)
   Genes: 1590_._610_._peg_._1390

200. 6-methyl-heptanoyl-ACP:malonyl-[acyl-carrier-protein] C-acyltransferase (decarboxylating) (rxn05417_c), EC 2.3.1.0
   Malonyl-acyl-carrierprotein- + 6-methyl-heptanoyl-ACP -> CO2 + ACP + 8-methyl-3-oxo-nonanoyl-ACP  (cytosol)
   Genes: (1590_._610_._peg_._1401 or 1590_._610_._peg_._722) and 1590_._610_._peg_._1396

201. guanylate kinase (GMP:dATP) (rxn09562_c)
   H+ + dATP + GMP <-> GDP + dADP  (cytosol)
   Genes: 1590_._610_._peg_._1454

202. rxn03282 (rxn03282_c), EC 1.1.1.1
   NAD + 5beta-Cholestane-3alpha,7alpha,26-triol <-> NADH + H+ + 3alpha,7alpha-Dihydroxy-5beta-cholestan-26-al  (cytosol)
   Genes: 1590_._610_._peg_._1406 or 1590_._610_._peg_._1738 or 1590_._610_._peg_._2059 or 1590_._610_._peg_._2332 or 1590_._610_._peg_._3165

203. Isomaltose 6-alpha-D-glucanohydrolase (rxn01259_c), EC 3.2.1.10
   H2O + Brachiose -> 2 D-Glucose  (cytosol)
   Genes: 1590_._610_._peg_._1863 or 1590_._610_._peg_._1866 or 1590_._610_._peg_._1881

204. RNA transcription (rxn13784_c)
   -> RNA transcription  (cytosol)
   Genes: (1590_._610_._peg_._361 or 1590_._610_._peg_._362) and (1590_._610_._peg_._363 or 1590_._610_._peg_._364) and 1590_._610_._peg_._1061 and 1590_._610_._peg_._1116 and 1590_._610_._peg_._1436 and 1590_._610_._peg_._2001 and 1590_._610_._peg_._2002 and 1590_._610_._peg_._2036 and 1590_._610_._peg_._328

205. farnesyl-diphosphate:farnesyl-diphosphate farnesyltransferase (4,4'-diapophytoene forming) (rxn11684_c), EC 2.5.1.96
   2 PPi + 2 H+ + Dehydrosqualene -> 2 Farnesyldiphosphate  (cytosol)
   Genes: 1590_._610_._peg_._2140

206. N-Methylhexanamide amidohydrolase (rxn02584_c), EC 3.5.1.39
   H2O + N-Methylhexanamide <-> Methanamine + Hexanoate  (cytosol)
   Genes: 1590_._610_._peg_._67

207. CDP-diacylglycerol synthetase (n-C12:0) (rxn08306_c), EC 2.7.7.41
   CTP + 1,2-didodecanoyl-sn-glycerol 3-phosphate <-> PPi + H+ + CDP-1,2-didodecanoylglycerol  (cytosol)
   Genes: 1590_._610_._peg_._1053

208. alpha-D-Hexose 1-phosphate 1,6-phosphomutase (rxn02379_c), EC 5.4.2.2
   alpha-D-Hexose 1-phosphate <-> alpha-D-Hexose 6-phosphate  (cytosol)
   Genes: 1590_._610_._peg_._1979 or 1590_._610_._peg_._2008

209. aldehyde dehydrogenase (aminoacetaldehyde, NAD) (rxn05735_c)
   H2O + NAD + Aminoacetaldehyde -> NADH + Glycine + 2 H+  (cytosol)
   Genes: 1590_._610_._peg_._1994

210. Acetyl-CoA:maltose O-acetyltransferase (rxn01133_c), EC 2.3.1.79
   Acetyl-CoA + Maltose -> CoA + Acetyl-maltose  (cytosol)
   Genes: 1590_._610_._peg_._2875

211. isotetradecanoyl-lipoteichoic acid synthesis (n=24), unlinked, D-alanine substituted (rxn10321_c)
   24 ATP + 24 D-Alanine + Isotetradecanoyllipoteichoic acid (n=24), linked, unsubstituted -> 24 PPi + 24 AMP + 48 H+ + Isotetradecanoyllipoteichoic acid (n=24), linked, D-alanine substituted  (cytosol)
   Genes: 1590_._610_._peg_._1084

212. aminopeptidase (rxn12643_c), EC 3.4.13.18
   H2O + Ala-Leu -> L-Alanine + L-Leucine  (cytosol)
   Genes: 1590_._610_._peg_._1811 or 1590_._610_._peg_._1470

213. Secondary_alcohol:NAD+ oxidoreductase (rxn05872_c), EC 1.1.1.1
   NAD + Secondary alcohol <-> NADH + H+ + Ketone  (cytosol)
   Genes: 1590_._610_._peg_._1406 or 1590_._610_._peg_._1738 or 1590_._610_._peg_._2059 or 1590_._610_._peg_._2332 or 1590_._610_._peg_._3165

214. myristoyl-lipoteichoic acid synthesis (n=24), linked, glucose substituted (rxn10299_c), EC 2.4.1.52
   24 UDP-glucose + Myristoyllipoteichoic acid (n=24), linked, unsubstituted <-> 24 UDP + Myristoyllipoteichoic acid (n=24), linked, glucose substituted  (cytosol)
   Genes: 1590_._610_._peg_._3294 or 1590_._610_._peg_._3299 or 1590_._610_._peg_._3300

215. Protein biosynthesis (rxn13782_c)
   -> Protein biosynthesis  (cytosol)
   Genes: (1590_._610_._peg_._1332 or 1590_._610_._peg_._422) and (1590_._610_._peg_._1496 or 1590_._610_._peg_._695) and (1590_._610_._peg_._341 or 1590_._610_._peg_._842) and (1590_._610_._peg_._369 or 1590_._610_._peg_._768) and 1590_._610_._peg_._1048 and 1590_._610_._peg_._1097 and 1590_._610_._peg_._1098 and 1590_._610_._peg_._1105 and 1590_._610_._peg_._1112 and 1590_._610_._peg_._1113 and 1590_._610_._peg_._1427 and 1590_._610_._peg_._1431 and 1590_._610_._peg_._1442 and 1590_._610_._peg_._1450 and 1590_._610_._peg_._1471 and 1590_._610_._peg_._1473 and 1590_._610_._peg_._1508 and 1590_._610_._peg_._1509 and 1590_._610_._peg_._1527 and 1590_._610_._peg_._1544 and 1590_._610_._peg_._1545 and 1590_._610_._peg_._1547 and 1590_._610_._peg_._1621 and 1590_._610_._peg_._1641 and 1590_._610_._peg_._2024 and 1590_._610_._peg_._2026 and 1590_._610_._peg_._2028 and 1590_._610_._peg_._2035 and 1590_._610_._peg_._246 and 1590_._610_._peg_._247 and 1590_._610_._peg_._248 and 1590_._610_._peg_._3101 and 1590_._610_._peg_._314 and 1590_._610_._peg_._315 and 1590_._610_._peg_._327 and 1590_._610_._peg_._329 and 1590_._610_._peg_._330 and 1590_._610_._peg_._3305 and 1590_._610_._peg_._331 and 1590_._610_._peg_._335 and 1590_._610_._peg_._336 and 1590_._610_._peg_._3360 and 1590_._610_._peg_._337 and 1590_._610_._peg_._338 and 1590_._610_._peg_._339 and 1590_._610_._peg_._340 and 1590_._610_._peg_._342 and 1590_._610_._peg_._343 and 1590_._610_._peg_._344 and 1590_._610_._peg_._345 and 1590_._610_._peg_._346 and 1590_._610_._peg_._347 and 1590_._610_._peg_._348 and 1590_._610_._peg_._349 and 1590_._610_._peg_._350 and 1590_._610_._peg_._351 and 1590_._610_._peg_._352 and 1590_._610_._peg_._353 and 1590_._610_._peg_._354 and 1590_._610_._peg_._355 and 1590_._610_._peg_._358 and 1590_._610_._peg_._359 and 1590_._610_._peg_._45 and 1590_._610_._peg_._689 and 1590_._610_._peg_._690 and 1590_._610_._peg_._702 and 1590_._610_._peg_._703 and 1590_._610_._peg_._780 and 1590_._610_._peg_._817 and 1590_._610_._peg_._822 and 1590_._610_._peg_._865 and 1590_._610_._peg_._88 and 1590_._610_._peg_._97 and 1590_._610_._peg_._980 and 1590_._610_._peg_._981

216. aldehyde dehydrogenase (glyoxylate, NAD) (rxn05734_c)
   H2O + NAD + Glyoxalate <-> NADH + 2 H+ + Oxalate  (cytosol)
   Genes: 1590_._610_._peg_._1994

217. CDP-diacylglycerol synthetase (n-C16:1) (rxn08310_c), EC 2.7.7.41
   CTP + 1,2-dihexadec-9-enoyl-sn-glycerol 3-phosphate <-> PPi + H+ + CDP-1,2-dihexadec-9-enoylglycerol  (cytosol)
   Genes: 1590_._610_._peg_._1053

218. anteisopentadecanoyl-phosphatidate cytidylyltransferase (rxn10224_c), EC 2.7.7.41
   CTP + 1,2-dianteisopentadecanoyl-sn-glycerol 3-phosphate <-> PPi + H+ + CDP-1,2-dianteisopentadecanoylglycerol  (cytosol)
   Genes: 1590_._610_._peg_._1053

219. palmitoyl-lipoteichoic acid synthesis (n=24), unlinked, D-alanine substituted (rxn10316_c)
   24 ATP + 24 D-Alanine + Palmitoyllipoteichoic acid (n=24), linked, unsubstituted -> 24 PPi + 24 AMP + 48 H+ + Palmitoyllipoteichoic acid (n=24), linked, D-alanine substituted  (cytosol)
   Genes: 1590_._610_._peg_._1084

220. isohexadecanoyl-lipoteichoic acid synthesis (n=24), unlinked, D-alanine substituted (rxn10324_c)
   24 ATP + 24 D-Alanine + Isohexadecanoyllipoteichoic acid (n=24), linked, unsubstituted -> 24 PPi + 24 AMP + 48 H+ + Isohexadecanoyllipoteichoic acid (n=24), linked, D-alanine substituted  (cytosol)
   Genes: 1590_._610_._peg_._1084

221. Maltodextrin glucosidase (dextrin) (rxn09989_c)
   5 H2O + Dextrin -> 6 D-Glucose  (cytosol)
   Genes: 1590_._610_._peg_._1863 or 1590_._610_._peg_._1866 or 1590_._610_._peg_._1881

222. anteisopentadecanoyl-lipoteichoic acid synthesis (n=24), linked, glucose substituted (rxn10305_c), EC 2.4.1.52
   24 UDP-glucose + Anteisopentadecanoyllipoteichoic acid (n=24), linked, unsubstituted <-> 24 UDP + Anteisopentadecanoyllipoteichoic acid (n=24), linked, glucose substituted  (cytosol)
   Genes: 1590_._610_._peg_._3294 or 1590_._610_._peg_._3299 or 1590_._610_._peg_._3300

223. UDPglucosamine 4-epimerase (rxn02737_c), EC 5.1.3.16
   UDP-glucosamine <-> UDP-galactosamine  (cytosol)
   Genes: 1590_._610_._peg_._2803 or 1590_._610_._peg_._661 or 1590_._610_._peg_._999

224. Arbutin 6-phosphate glucohydrolase (rxn08025_c), EC 3.2.1.86
   H2O + Arbutin-6P <-> D-glucose-6-phosphate + Quinol  (cytosol)
   Genes: 1590_._610_._peg_._1635 or 1590_._610_._peg_._2260 or 1590_._610_._peg_._2372 or 1590_._610_._peg_._2836 or 1590_._610_._peg_._2849 or 1590_._610_._peg_._2850 or 1590_._610_._peg_._2937 or 1590_._610_._peg_._2938 or 1590_._610_._peg_._3369

225. trehalose 6-phosphate:phosphate b-D-glucosyltransferase (rxn04020_c), EC 2.4.1.216
   Phosphate + Trehalose 6-phosphate <-> D-glucose-6-phosphate + beta-D-Glucose 1-phosphate  (cytosol)
   Genes: 1590_._610_._peg_._2006 or 1590_._610_._peg_._2007

226. 6-phospho-beta-glucosidase (rxn09992_c)
   H2O + Salicin-6P -> D-glucose-6-phosphate + Saligenin  (cytosol)
   Genes: 1590_._610_._peg_._1635 or 1590_._610_._peg_._2260 or 1590_._610_._peg_._2372 or 1590_._610_._peg_._2836 or 1590_._610_._peg_._2849 or 1590_._610_._peg_._2850 or 1590_._610_._peg_._2937 or 1590_._610_._peg_._2938 or 1590_._610_._peg_._3369

227. citrate oxaloacetate-lyase (forming acetate from the pro-S carboxymethyl group of citrate) (rxn00265_c), EC 4.1.3.6
   Citrate <-> Acetate + Oxaloacetate  (cytosol)
   Genes: 1590_._610_._peg_._289 or 1590_._610_._peg_._288 or 1590_._610_._peg_._290

228. ATP:erythritol 4-phosphotransferase (rxn01754_c), EC 2.7.1.27
   ATP + Phycite <-> ADP + D-Erythritol 4-phosphate  (cytosol)
   Genes: 1590_._610_._peg_._1695 or 1590_._610_._peg_._535

229. 3-Oxooctodecanoyl-ACP:malonyl-[acyl-carrier-protein] C-acyltransferase (decarboxylating) (rxn05460_c), EC 2.3.1.0
   hexadecanoyl-acp + Malonyl-acyl-carrierprotein- -> CO2 + ACP + 3-Oxooctodecanoyl-ACP  (cytosol)
   Genes: (1590_._610_._peg_._1401 or 1590_._610_._peg_._722) and 1590_._610_._peg_._1396

230. rxn04132 (rxn04132_c)
   H2O + 5-Hydroxyisourate -> CO2 + H+ + (R)-Allantoin  (cytosol)

231. L-Lactate dehydrogenase (menaquinone) (rxn08793_c), EC 1.1.2.3
   L-Lactate + Menaquinone 8 -> Pyruvate + Menaquinol 8  (cytosol)
   Genes: 1590_._610_._peg_._119 or 1590_._610_._peg_._120 or 1590_._610_._peg_._1714 or 1590_._610_._peg_._2416 or 1590_._610_._peg_._295 or 1590_._610_._peg_._810

232. anteisopentadecanoyl-lipoteichoic acid synthesis (n=24), unlinked, D-alanine substituted (rxn10323_c)
   24 ATP + 24 D-Alanine + Anteisopentadecanoyllipoteichoic acid (n=24), linked, unsubstituted -> 24 PPi + 24 AMP + 47 H+ + Anteisopentadecanoyllipoteichoic acid (n=24), linked, D-alanine substituted  (cytosol)
   Genes: 1590_._610_._peg_._1084

233. Se-Adenosylselenohomocysteine hydrolase (rxn03378_c), EC 3.3.1.1
   H2O + Se-Adenosylselenohomocysteine <-> Adenosine + Selenohomocysteine  (cytosol)
   Genes: 1590_._610_._peg_._1412

234. L-Serine hydro-lyase (adding homocysteine) (rxn03380_c), EC 4.2.1.22
   L-Serine + Selenohomocysteine <-> H2O + Selenocystathionine  (cytosol)
   Genes: 1590_._610_._peg_._1812

235. ATP:protein-L-histidine N(pi)-phosphotransferase (rxn06197_c), EC 2.7.13.1
   ATP + Protein histidine <-> ADP + H+ + Protein N-pros-phosphohistidine  (cytosol)
   Genes: 1590_._610_._peg_._12 or 1590_._610_._peg_._1759 or 1590_._610_._peg_._1760 or 1590_._610_._peg_._1846 or 1590_._610_._peg_._1847

236. isotetradecanoyl-lipoteichoic acid synthesis (n=24), linked, glucose substituted (rxn10303_c), EC 2.4.1.52
   24 UDP-glucose + Isotetradecanoyllipoteichoic acid (n=24), linked, unsubstituted <-> 24 UDP + Isotetradecanoyllipoteichoic acid (n=24), linked, glucose substituted  (cytosol)
   Genes: 1590_._610_._peg_._3294 or 1590_._610_._peg_._3299 or 1590_._610_._peg_._3300

237. CDP-diacylglycerol synthetase (n-C18:1) (rxn08312_c), EC 2.7.7.41
   CTP + 1,2-dioctadec-11-enoyl-sn-glycerol 3-phosphate <-> PPi + H+ + CDP-1,2-dioctadec-11-enoylglycerol  (cytosol)
   Genes: 1590_._610_._peg_._1053

238. rxn06750 (rxn06750_c), EC 2.4.99.8
   CMP-N-acetylneuraminate + GM2 <-> CMP + H+ + GD2  (cytosol)
   Genes: 1590_._610_._peg_._1463

239. CDP-diacylglycerol synthetase (n-C16:0) (rxn08309_c), EC 2.7.7.41
   CTP + 1,2-dihexadecanoyl-sn-glycerol 3-phosphate <-> PPi + H+ + CDP-1,2-dihexadecanoylglycerol  (cytosol)
   Genes: 1590_._610_._peg_._1053

240. PPTT (rxn03892_c), EC 2.5.1.-, 2.5.1.33
   Isopentenyldiphosphate + pendp -> PPi + H+ + all-trans-Hexaprenyl diphosphate  (cytosol)
   Genes: 1590_._610_._peg_._326 or 1590_._610_._peg_._325

241. trans-hexaprenyltranstransferase (rxn03891_c), EC 2.5.1.-, 2.5.1.30
   Isopentenyldiphosphate + all-trans-Hexaprenyl diphosphate -> PPi + H+ + all-trans-Heptaprenyl diphosphate  (cytosol)
   Genes: 1590_._610_._peg_._325 and 1590_._610_._peg_._326

242. rxn12008 (rxn12008_c), EC 2.5.1.-
   Isopentenyldiphosphate + all-trans-Heptaprenyl diphosphate -> PPi + H+ + Farnesylfarnesylgeraniol  (cytosol)

243. 4-methyl-trans-pent-2-enoyl-ACP:NAD+ oxidoreductase (A-specific) (rxn05445_c), EC 1.3.1.0
   NADH + H+ + 4-methyl-trans-pent-2-enoyl-ACP -> NAD + 4-methyl-pentanoyl-ACP  (cytosol)
   Genes: 1590_._610_._peg_._1390

244. 4-methyl-pentanoyl-ACP:malonyl-[acyl-carrier-protein] C-acyltransferase (decarboxylating) (rxn05413_c), EC 2.3.1.0
   Malonyl-acyl-carrierprotein- + 4-methyl-pentanoyl-ACP -> CO2 + ACP + 6-methyl-3-oxo-heptanoyl-ACP  (cytosol)
   Genes: (1590_._610_._peg_._1401 or 1590_._610_._peg_._722) and 1590_._610_._peg_._1396

245. 12-methyl-trans-tridec-2-enoyl-ACP:NAD+ oxidoreductase (A-specific) (rxn05449_c), EC 1.3.1.0
   NADH + H+ + 12-methyl-trans-tridec-2-enoyl-ACP -> NAD + 12-methyl-tridecanoyl-ACP  (cytosol)
   Genes: 1590_._610_._peg_._1390

246. 12-methyl-tridecanoyl-ACP:malonyl-[acyl-carrier-protein] C-acyltransferase (decarboxylating) (rxn05429_c), EC 2.3.1.0
   Malonyl-acyl-carrierprotein- + 12-methyl-tridecanoyl-ACP -> CO2 + ACP + 14-methyl-3-oxo-pentadecanoyl-ACP  (cytosol)
   Genes: (1590_._610_._peg_._1401 or 1590_._610_._peg_._722) and 1590_._610_._peg_._1396

247. [Protein]-L-serine epimerase (rxn06870_c), EC 5.1.1.16
   Protein serine <-> [Protein]-D-serine  (cytosol)
   Genes: 1590_._610_._peg_._37

248. ADP:D-ribose-5-phosphate adenylyltransferase (rxn00773_c), EC 2.7.7.35
   ADP + ribose-5-phosphate <-> Phosphate + ADPribose  (cytosol)
   Genes: 1590_._610_._peg_._2414

249. CMP-N-acetylneuraminate:alpha-N-acetylneuraminyl-2,3-beta-D-galactoside alpha-2,8-N-acetylneuraminyltransferase (rxn06728_c), EC 2.4.99.8
   CMP-N-acetylneuraminate + alpha-N-Acetylneuraminyl-2,3-beta-D-galactosyl-R <-> CMP + H+ + alpha-N-Acetylneuraminyl-2,8-alpha-N-acetylneuraminyl-2,3-beta-D- galactosyl-R  (cytosol)
   Genes: 1590_._610_._peg_._1463

250. isohexadecanoyl-lipoteichoic acid synthesis (n=24), linked, glucose substituted (rxn10306_c), EC 2.4.1.52
   24 UDP-glucose + Isohexadecanoyllipoteichoic acid (n=24), linked, unsubstituted <-> 24 UDP + Isohexadecanoyllipoteichoic acid (n=24), linked, glucose substituted  (cytosol)
   Genes: 1590_._610_._peg_._3294 or 1590_._610_._peg_._3299 or 1590_._610_._peg_._3300

251. Lysolecithin 2,3-acylmutase (rxn02391_c), EC 5.4.1.1
   3-Lysolecithin <-> 2-Lysolecithin  (cytosol)
   Genes: 1590_._610_._peg_._552 or 1590_._610_._peg_._553

252. ADP:alpha-D-aldose-1-phosphate adenylyltransferase (rxn06322_c), EC 2.7.7.36
   ADP + beta-L-Aldose 1-phosphate <-> Phosphate + H+ + ADP-aldose  (cytosol)
   Genes: 1590_._610_._peg_._3352

253. isopentadecanoyl-phosphatidate cytidylyltransferase (rxn10223_c), EC 2.7.7.41
   CTP + 1,2-diisopentadecanoyl-sn-glycerol 3-phosphate <-> PPi + H+ + CDP-1,2-diisopentadecanoylglycerol  (cytosol)
   Genes: 1590_._610_._peg_._1053

254. Dihydrolipoamide:NAD+ oxidoreductase (rxn01241_c), EC 1.8.1.4
   NAD + Dihydrolipoamide <-> NADH + H+ + Lipoamide  (cytosol)
   Genes: 1590_._610_._peg_._957

255. 6-phospho-beta-D-glucosyl-(1->4)-D-glucose 6-phosphoglucohydrolase (rxn00608_c), EC 3.2.1.86
   H2O + cellobiose 6-phoshate -> D-Glucose + D-glucose-6-phosphate  (cytosol)
   Genes: (1590_._610_._peg_._1635 or 1590_._610_._peg_._2260 or 1590_._610_._peg_._2372 or 1590_._610_._peg_._2836 or 1590_._610_._peg_._2849 or 1590_._610_._peg_._2850 or 1590_._610_._peg_._2937 or 1590_._610_._peg_._2938 or 1590_._610_._peg_._3369) or (1590_._610_._peg_._1635 or 1590_._610_._peg_._2260 or 1590_._610_._peg_._2372 or 1590_._610_._peg_._2836 or 1590_._610_._peg_._2849 or 1590_._610_._peg_._2850 or 1590_._610_._peg_._2937 or 1590_._610_._peg_._2938 or 1590_._610_._peg_._3369)

256. 8-methyl-trans-non-2-enoyl-ACP:NAD+ oxidoreductase (A-specific) (rxn05447_c), EC 1.3.1.0
   NADH + H+ + 8-methyl-trans-non-2-enoyl-ACP -> NAD + 8-methyl-nonanoyl-ACP  (cytosol)
   Genes: 1590_._610_._peg_._1390

257. 8-methyl-nonanoyl-ACP:malonyl-[acyl-carrier-protein] C-acyltransferase (decarboxylating) (rxn05421_c), EC 2.3.1.0
   Malonyl-acyl-carrierprotein- + 8-methyl-nonanoyl-ACP -> CO2 + ACP + 10-methyl-3-oxo-undecanoyl-ACP  (cytosol)
   Genes: (1590_._610_._peg_._1401 or 1590_._610_._peg_._722) and 1590_._610_._peg_._1396

258. Undecaprenyl-diphospho-N-acetylmuramoyl-(N-acetylglucosamine)- (rxn03409_c), EC 6.3.1.2
   ATP + NH3 + Undecaprenyl-diphospho-N-acetylmuramoyl--N-acetylglucosamine-L-ala-D-glu-meso-2-6-diaminopimeloyl-D-ala-D-ala -> ADP + Phosphate + H+ + Undecaprenyl-diphospho-N-acetylmuramoyl-(N-acetylglucosamine)-L-alanyl-D-glutaminyl-meso-2,6-diaminopimeloyl-D-alanyl-D-alanine  (cytosol)
   Genes: 1590_._610_._peg_._1483 or 1590_._610_._peg_._1484

259. adenylate kinase (Inorganic triphosphate) (rxn10052_c)
   AMP + Triphosphate <-> ADP + PPi  (cytosol)
   Genes: 1590_._610_._peg_._333

260. rxn04133 (rxn04133_c)
   H2O + 5-Hydroxyisourate -> CO2 + H+ + Allantoin  (cytosol)

261. Acetamide amidohydrolase (rxn00231_c), EC 3.5.1.4
   H2O + Acetamide -> NH3 + Acetate  (cytosol)
   Genes: 1590_._610_._peg_._1642

262. hydrogen peroxide reductase (thioredoxin) (rxn09296_c), EC 1.11.1.-
   H2O2 + trdrd -> 2 H2O + trdox  (cytosol)
   Genes: Thioredoxin or Thioredoxin or Thioredoxin

263. trans-Octodec-2-enoyl-ACP:NAD+ oxidoreductase (A-specific) (rxn05464_c), EC 1.3.1.0
   NADH + H+ + trans-Octodec-2-enoyl-ACP -> NAD + Octodecanoyl-ACP  (cytosol)
   Genes: 1590_._610_._peg_._1390

264. CDP-diacylglycerol synthetase (n-C14:0) (rxn08307_c), EC 2.7.7.41
   CTP + 1,2-ditetradecanoyl-sn-glycerol 3-phosphate <-> PPi + H+ + CDP-1,2-ditetradecanoylglycerol  (cytosol)
   Genes: 1590_._610_._peg_._1053

265. 2-dehydropantoate formaldehyde-lyase (3-methyl-2-oxobutanoate-forming) (rxn00905_c), EC 2.1.2.11, 4.1.2.12
   2-Dehydropantoate <-> Formaldehyde + 3-Methyl-2-oxobutanoate  (cytosol)
   Genes: 1590_._610_._peg_._2995

266. formaldehyde:NAD+ oxidoreductase (mycothiol-formylating) (rxn03618_c), EC 1.2.1.-, 1.2.1.66
   NAD + Formaldehyde + Mycothiol <-> NADH + H+ + S-Formylmycothiol  (cytosol)
   Genes: 1590_._610_._peg_._2669

267. Lysophospholipase L1 (2-acylglycerophosphoglycerol, n-C18:0) (periplasm) (rxn08815_c), EC 3.1.1.5
   H+ + ocdca + Glycerophosphoglycerol -> H2O + 1-Acyl-sn-glycero-3-phosphoglycerol octadecanoyl  (cytosol)

268. Phospholipase A2 (phosphatidylglycerol, n-C18:0) (periplasm) (rxn09163_c), EC 3.1.1.4
   H+ + ocdca + 1-Acyl-sn-glycero-3-phosphoglycerol octadecanoyl -> H2O + Phosphatidylglycerol dioctadecanoyl  (cytosol)

269. stearoyl-cardiolipin synthase (rxn10336_c)
   2 Phosphatidylglycerol dioctadecanoyl -> Glycerol + Stearoylcardiolipin (B. subtilis)  (cytosol)

270. CDP-glycerol:poly(glycerophosphate) glycerophosphotransferase (rxn10192_c), EC 2.7.8.12
   45 CDPglycerol + N-Acetyl-beta-D-mannosaminyl-1,4-N-acetyl-D- glucosaminyldiphosphoundecaprenol -> 45 CMP + 45 H+ + Prenol-45n teichoic acid  (cytosol)

271. Poly(glycerol-phosphate) alpha-glucosyltransferase (rxn10193_c), EC 2.4.1.52
   45 UDP-glucose + Prenol-45n teichoic acid <-> 45 UDP + Prenol-45n teichoic acid-glucose substituted  (cytosol)
   Genes: 1590_._610_._peg_._3294 or 1590_._610_._peg_._3299 or 1590_._610_._peg_._3300

272. D-alanine-poly(phosphoribitol) ligase (rxn10191_c), EC 6.1.1.13
   45 ATP + 45 D-Alanine + Prenol-45n teichoic acid -> 45 PPi + 45 AMP + 90 H+ + Prenol-45n teichoic acid-alanine substituted  (cytosol)
   Genes: 1590_._610_._peg_._1081 and 1590_._610_._peg_._1082 and 1590_._610_._peg_._1084

273. TECA4S (rxn10197_c)
   H2O + 30 UDP-glucose + 30 UDP-N-acetyl-D-galactosamine -> 30 UDP + 30 H+ + 30 UMP + tcam  (cytosol)

274. Adenosine 3',5'-bisphosphate 3'-phosphohydrolase (rxn00137_c), EC 3.1.3.7
   H2O + Adenosine 3-5-bisphosphate -> Phosphate + AMP  (cytosol)

275. 2-octaprenyl-6-methoxyphenol hydroxylase (rxn12224_c)
   O2 + 2-Octaprenyl-6-methoxyphenol -> H2O + 2-Octaprenyl-6-methoxy-1,4-benzoquinone  (cytosol)

276. 2-octaprenylphenol hydroxylase (rxn12225_c)
   O2 + 2 2-Octaprenylphenol -> 2 2-Octaprenyl-6-hydroxyphenol  (cytosol)

277. Lysophospholipase L2 (2-acylglycerophosphoethanolamine, n-C18:0) (rxn08843_c), EC 3.1.1.5
   H+ + Glycerophosphoethanolamine + ocdca -> H2O + 2-Acyl-sn-glycero-3-phosphoethanolamine (n-C18:0)  (cytosol)

278. Phospholipase A1 (phosphatidylethanolamine, n-C18:0) (periplasm) (rxn09135_c), EC 3.1.1.32
   H+ + ocdca + 2-Acyl-sn-glycero-3-phosphoethanolamine (n-C18:0) -> H2O + phosphatidylethanolamine dioctadecanoyl  (cytosol)

279. Methyltransferase (rxn11944_c), EC 2.1.1.-
   S-Adenosyl-L-methionine + Tetrahydropteroyltri-L-glutamate -> S-Adenosyl-homocysteine + H+ + 5-Methyltetrahydropteroyltri-L-glutamate  (cytosol)
   Genes: 1590_._610_._peg_._1228 or 1590_._610_._peg_._3349

280. S-Adenosyl-L-methionine:unsaturated-phospholipid methyltransferase (methenylating) (rxn06372_c), EC 2.1.1.16
   S-Adenosyl-L-methionine + Phospholipid olefinic fatty acid <-> S-Adenosyl-homocysteine + H+ + Phospholipid methylene fatty acid  (cytosol)
   Genes: 1590_._610_._peg_._2757

281. S-adenosylmethione:2-demthylmenaquinone methyltransferase (menaquinone 7) (rxn13661_c)
   S-Adenosyl-homocysteine + H+ + Menaquinone 7 -> S-Adenosyl-L-methionine + 2dmmq7  (cytosol)

282. 1,4-dihydroxy-2-naphthoate octaprenyltransferase (rxn05267_c)
   NADH + CO2 + PPi + H+ + 2dmmq7 -> NAD + 1-4-Dihydroxy-2-naphthoate + all-trans-Heptaprenyl diphosphate  (cytosol)

283. ADP:alpha-D-aldose-1-phosphate adenylyltransferase (rxn12158_c), EC 2.7.7.36
   ADP + Glucose-1-phosphate <-> Phosphate + ADPglucose  (cytosol)
   Genes: 1590_._610_._peg_._3352

284. glycogen synthase (ADPGlc) (rxn08615_c), EC 2.4.1.21
   ADPglucose + glycogen(n-1) <-> ADP + Glycogen  (cytosol)
   Genes: 1590_._610_._peg_._2014

285. 1,4-alpha-glucan-branching enzyme (rxn05740_c)
   Phosphate + Glycogen <-> Glucose-1-phosphate + glycogen(n-1)  (cytosol)
   Genes: 1590_._610_._peg_._2013

286. biotin-carboxyl-carrier-protein:carbon-dioxide ligase (ADP-forming) (rxn06672_c), EC 6.3.4.14
   ATP + H2CO3 + Holo-[carboxylase] <-> ADP + Phosphate + H+ + Carboxybiotin-carboxyl-carrier protein  (cytosol)
   Genes: (1590_._610_._peg_._1393 or 1590_._610_._peg_._720) and (1590_._610_._peg_._1730 or 1590_._610_._peg_._518)

287. Acetyl-CoA:carbon-dioxide ligase (ADP-forming) (rxn06673_c), EC 6.4.1.2
   Acetyl-CoA + Carboxybiotin-carboxyl-carrier protein -> Malonyl-CoA + Holo-[carboxylase]  (cytosol)
   Genes: (1590_._610_._peg_._1391 or 1590_._610_._peg_._718) and (1590_._610_._peg_._1392 or 1590_._610_._peg_._719)